One subsystem of FNEB7-bin-4 (celawson87/reverseEcology), a genome-scale metabolic model of an organism or community that the file does not name: 13 reactions and 13 genes.
The model file names no subsystems; reactions are grouped by the subsystem or pathway that their identifiers have in BiGG, VMH, KEGG or MetaCyc, so a group may be only a fragment of its pathway.

- Phosphate + N-Ribosylnicotinamide <=> H+ + Nicotinamide + Ribose 1-phosphate in the cytosol. N-Ribosylnicotinamide:orthophosphate ribosyltransferase (EC 2.4.2.1), encoded by FNEB7-bin-4_CDS_4314.
- H2O + Nicotinamide => NH3 + Niacin in the cytosol. Nicotinamide amidohydrolase (EC 3.5.1.19, 3.5.1.4), encoded by FNEB7-bin-4_CDS_4276.
- Phosphate + Nicotinate D-ribonucleoside <=> H+ + Niacin + Ribose 1-phosphate in the cytosol. Nicotinate D-ribonucleoside:orthophosphate ribosyltransferase (EC 2.4.2.1), encoded by FNEB7-bin-4_CDS_4314.
- PPi + Nicotinate ribonucleotide <=> PRPP + Niacin in the cytosol. Nicotinate D ribonucleotide diphosphate phosphoribosyltransferase (EC 2.4.2.11), encoded by FNEB7-bin-4_CDS_5071.
- H+ + PRPP + Quinolinate => CO2 + PPi + Nicotinate ribonucleotide in the cytosol. Nicotinate nucleotide pyrophosphate phosphoribosyltransferase carboxylating (EC 2.4.2.19), encoded by FNEB7-bin-4_CDS_4355.
- ATP + Nicotinate ribonucleotide <=> PPi + Deamido-NAD in the cytosol. ATP:nicotinamide-nucleotide adenylyltransferase (EC 2.7.7.1, 2.7.7.18), encoded by FNEB7-bin-4_CDS_5088 or FNEB7-bin-4_CDS_5088.
- ATP + NH3 + Deamido-NAD => NAD + PPi + AMP + 2 H+ in the cytosol. deamido NAD ammonia ligase AMP forming (EC 6.3.1.5, 6.3.5.1), encoded by FNEB7-bin-4_CDS_3949.
- NAD + NADPH <=> NADH + NADP in the cytosol. NADPH:NAD+ oxidoreductase (B-specific) (EC 1.6.1.1, 1.6.1.2, 1.6.1.3), encoded by (FNEB7-bin-4_CDS_3261 or FNEB7-bin-4_CDS_3260) or FNEB7-bin-4_CDS_3262.
- ATP + N-Ribosylnicotinamide <=> ADP + H+ + Nicotinamide ribonucleotide in the cytosol. ATP:N-ribosylnicotinamide 5'-phosphotransferase (EC 2.7.1.22), encoded by FNEB7-bin-4_CDS_4655.
- ATP + Nicotinamide ribonucleotide <=> NAD + PPi in the cytosol. ATP:nicotinamide-nucleotide adenylyltransferase (EC 2.7.7.1, 2.7.7.18), encoded by FNEB7-bin-4_CDS_5088.
- ATP + NAD <=> NADP + ADP + H+ in the cytosol. ATP:NAD+ 2'-phosphotransferase (EC 2.7.1.23), encoded by FNEB7-bin-4_CDS_4011.
- O2 + L-Aspartate => H2O2 + H+ + Iminoaspartate in the cytosol. L aspartate oxygen oxidoreductase (EC 1.4.3.16), encoded by FNEB7-bin-4_CDS_4356.
- Glycerone-phosphate + Iminoaspartate => 2 H2O + Phosphate + Quinolinate in the cytosol. glycerone phosphate iminosuccinate alkyltransferase cyclizing (EC 2.5.1.72), encoded by FNEB7-bin-4_CDS_4357.

Genes: FNEB7-bin-4_CDS_4357, FNEB7-bin-4_CDS_4355, FNEB7-bin-4_CDS_4276, FNEB7-bin-4_CDS_5088, FNEB7-bin-4_CDS_4314, FNEB7-bin-4_CDS_3261, FNEB7-bin-4_CDS_3260, FNEB7-bin-4_CDS_3262, FNEB7-bin-4_CDS_5071, FNEB7-bin-4_CDS_4655, FNEB7-bin-4_CDS_4011, FNEB7-bin-4_CDS_4356, FNEB7-bin-4_CDS_3949

Subsystem: Nicotinate and nicotinamide metabolism